One subsystem of lane121s003963_shovill (franciscozorrilla/soil_auxo), a genome-scale metabolic model of an organism or community that the file does not name: 7 reactions and 2 genes.
The model file names no subsystems; reactions are grouped by the subsystem or pathway that their identifiers have in BiGG, VMH, KEGG or MetaCyc, so a group may be only a fragment of its pathway.

1. Hydrolysis of galactomannan
   Galactomannan(n=4 repeat units mannose, alpha-1,4 man) + 3 H2O -> D-Galactose + 3 D-Mannose  (cytosol)
   Genes: contig00001_1540 and contig00001_1743

2. Hydrolysis of galactomannan
   Galactomannan(n=6 repeat units mannose, alpha-1,4 man) + 5 H2O -> 2 D-Galactose + 4 D-Mannose  (cytosol)
   Genes: contig00001_1540 and contig00001_1743

3. Hydrolysis of glucomannan
   Glucomannan (n=4 repeat units, glc beta-1,4 man) + 3 H2O -> D-Glucose + 3 D-Mannose  (cytosol)
   Genes: contig00001_1540 and contig00001_1743

4. Hydrolysis of glucomannan
   Glucomannan (n=6 repeat units, glc beta-1,4 man) + 5 H2O -> 2 D-Glucose + 4 D-Mannose  (cytosol)
   Genes: contig00001_1540 and contig00001_1743

5. Mannase
   H2O + Mannotetraose -> D-Mannose + Mannotriose (beta-1,4)  (cytosol)
   Genes: contig00001_1540

6. Mannase
   H2O + Mannotriose (beta-1,4) -> D-Mannose + Mannobiose (beta-1,4)  (cytosol)
   Genes: contig00001_1540

7. Mannase
   H2O + Mannobiose (beta-1,4) -> 2 D-Mannose  (cytosol)
   Genes: contig00001_1540

Genes: contig00001_1540, contig00001_1743

Subsystem: Mannan Metabolism